BbovisT2Bo (maureencarey/paradigm): Membrane bioenergetics
Organism: an organism or community that the file does not name
4 reactions and 3 genes.
The model file names no subsystems; reactions are grouped by the subsystem or pathway that their identifiers have in BiGG, VMH, KEGG or MetaCyc, so a group may be only a fragment of its pathway.

- 4 H+ [cytosol] + Menaquinol 7 [cytosol] + 0.5 O2 [cytosol] => H2O [cytosol] + 4 H+ [extracellular space] + Menaquinone 7 [cytosol]. Menauinol oxidase  72 protons, encoded by BBOV_VI000010-t26_1-p1.
- Farnesyl diphosphate + H2O + Protoheme C34H30FeN4O4 => H+ + Heme O C49H56FeN4O5 + Diphosphate in the cytosol. Heme O synthase (EC 2.5.1.-), encoded by BBOV_II003260-t26_1-p1.
- 2 Ferrocytochrome c C42H50FeN8O6S2 [cytosol] + 6 H+ [cytosol] + 0.5 O2 [cytosol] => 2 Ferricytochrome c C42H50FeN8O6S2 [cytosol] + H2O [cytosol] + 4 H+ [extracellular space]. Cytochrome c oxidase  He   2 (EC 1.9.3.1), encoded by BBOV_VI000010-t26_1-p1.
- 2 Ferricytochrome c C42H50FeN8O6S2 [cytosol] + H+ [cytosol] + Menaquinol 7 [cytosol] => 2 Ferrocytochrome c C42H50FeN8O6S2 [cytosol] + 3 H+ [extracellular space] + Menaquinone 7 [cytosol]. Cytochrome c reductase  menaquinol 7 3 protons, encoded by BBOV_VI000060-t26_1-p1.